Latilactobacillus_curvatus_ELA204096_testmultiplegenomes (TheMEMOLab/SalmonMicrobialGenomeAtlas_SMGA): Arginine and proline metabolism
Organism: Latilactobacillus curvatus
7 reactions and 4 genes.
The model file names no subsystems; reactions are grouped by the subsystem or pathway that their identifiers have in BiGG, VMH, KEGG or MetaCyc, so a group may be only a fragment of its pathway.

1. N2 Acetyl L ornithine amidohydrolase (R_rxn00469), EC 3.5.1.14, 3.5.1.16
   H2O + N2-Acetyl-L-ornithine <-> Acetate + Ornithine  (cytosol)
   Genes: Latilactobacillus_curvatus_ELA204096__testmultiplegenomes.RAST.CDS.469

2. N acetyl L citrulline amidohydrolase (R_rxn15972), EC 3.5.1.16
   H2O + Naccitr_L <-> Acetate + L-Citrulline  (cytosol)
   Genes: Latilactobacillus_curvatus_ELA204096__testmultiplegenomes.RAST.CDS.469

3. L ornithine carboxy lyase putrescine forming (R_rxn00470), EC 4.1.1.17
   H+ + Ornithine -> CO2 + Putrescine  (cytosol)
   Genes: Latilactobacillus_curvatus_ELA204096__testmultiplegenomes.RAST.CDS.187

4. L Proline NAD plus 5 oxidoreductase (R_rxn00929), EC 1.5.1.2
   NAD+ + L-Proline <-> 2 H+ + NADH + 1-Pyrroline-5-carboxylate  (cytosol)
   Genes: Latilactobacillus_curvatus_ELA204096__testmultiplegenomes.RAST.CDS.1779

5. L Proline NADP plus 5 oxidoreductase (R_rxn00931), EC 1.5.1.2
   NADP+ + L-Proline <-> 2 H+ + NADPH + 1-Pyrroline-5-carboxylate  (cytosol)
   Genes: Latilactobacillus_curvatus_ELA204096__testmultiplegenomes.RAST.CDS.1779

6. Creatinine iminohydrolase (R_rxn02090), EC 3.5.4.1, 3.5.4.21
   H2O + H+ + Creatinine <-> Ammonium + methhydntn  (cytosol)
   Genes: Latilactobacillus_curvatus_ELA204096__testmultiplegenomes.RAST.CDS.1350

7. R03314 (R_rxn02374)
   L-Glutamate 5-semialdehyde -> H2O + H+ + 1-Pyrroline-5-carboxylate  (cytosol)
   Genes: unknown gene